One subsystem of 2676752.3 (emmamglass/bacterialvaginosis_interactions), a genome-scale metabolic model of Bifidobacteriaceae bacterium NR044: 5 reactions and 4 genes.
The model file names no subsystems; reactions are grouped by the subsystem or pathway that their identifiers have in BiGG, VMH, KEGG or MetaCyc, so a group may be only a fragment of its pathway.
Gene identifiers with a prefix, such as aad:TC41_0457, appear to be sequence matches in KEGG and can belong to other species.

reaction | equation | compartment | EC | gene rule | PMID
5-Oxopent-3-ene-1,2,5-tricarboxylate carboxy-lyase | 5-Carboxy-2-oxohept-3-enedioate + H+ => 2-Hydroxyhepta-2,4-dienedioate + CO2 | cytosol | 4.1.1.68 | aad:TC41_0457 | -
rxn02885 | 2-Oxohept-3-enedioate <=> 2-Hydroxyhepta-2,4-dienedioate | cytosol | 5.3.2.M1, 5.3.3.- | aad:TC41_0457 | -
3,4-Dihydroxy-L-Phenylalanine:Oxygen 4,5-Oxidoreductase (Recyclizing) | L-Dopa + O2 => 4-(L-Alanin-3-yl)-2-hydroxy-cis,cis-muconate 6-semialdehyde + H+ | cytosol | 1.13.11.-, 1.13.11.29 | mtv:RVBD_0781 | -
3,4-Dihydroxyphenylglycolaldehyde Reductase | 3,4-Dihydroxymandelaldehyde + NADH + H+ <=> 3,4-Dihydroxyphenylethyleneglycol + NAD | cytosol | 1.1.1.1 | gva:HMPREF0424_0254 | -
3-(4-Hydroxyphenyl)pyruvate keto-enol-isomerase | p-hydroxyphenylpyruvate => 4-Hydroxy-enol-phenylpyruvate | cytosol | 5.3.2.1 | tee:Tel_09965 | -

Genes: aad:TC41_0457, mtv:RVBD_0781, gva:HMPREF0424_0254, tee:Tel_09965

Subsystem: Tyrosine metabolism